One subsystem of Model Exported from COBRA Toolbox (SysBioGTU/iPc610-PrevotellaCopri), a genome-scale metabolic model of an organism or community that the file does not name: 17 reactions and 15 genes.

1. phosphoglycerate mutase, EC 5.4.2.1, 5.4.2.11, 5.4.2.12
   D-Glycerate 2-phosphate <-> 3-Phospho-D-glycerate  (cytoplasm)
   Genes: gpmI or PREVCOP_04566
   Note: Included by getModelFromHomology

2. phosphoglycerate kinase, EC 2.7.2.3
   ATP(4-) + 3-Phospho-D-glycerate <-> ADP + 3-Phospho-D-glyceroyl phosphate  (cytoplasm)
   Genes: pgk
   Note: Included by getModelFromHomology

3. glyceraldehyde-3-phosphate dehydrogenase, EC 1.2.1.12, 1.2.1.59
   phosphate + NAD+ + Glyceraldehyde 3-phosphate <-> H+ + NADH + 3-Phospho-D-glyceroyl phosphate  (cytoplasm)
   Genes: unknown gene
   Note: Included by getModelFromHomology

4. phosphoglucomutase, EC 5.4.2.2, 5.4.2.5, 5.4.2.8
   D-Glucose 1-phosphate <-> D-Glucose 6-phosphate  (cytoplasm)
   Genes: PREVCOP_04210 or glmM
   Note: Included by getModelFromHomology

5. alpha-D-Glucose 6-phosphate ketol-isomerase, EC 5.1.3.15, 5.3.1.9
   D-Glucose 6-phosphate <-> beta-D-glucose 6-phosphate  (cytoplasm)
   Genes: pgi
   Note: Included by getModelFromHomology

6. beta-D-Glucose 6-phosphate ketol-isomerase, EC 5.3.1.9
   beta-D-glucose 6-phosphate <-> D-Fructose 6-phosphate  (cytoplasm)
   Genes: pgi
   Note: Included by getModelFromHomology

7. phosphofructokinase, EC 2.7.1.11
   ATP(4-) + D-Fructose 6-phosphate -> H+ + ADP + D-Fructose 1,6-bisphosphate  (cytoplasm)
   Genes: pfkA or pfkA or pfkA
   Note: Included by getModelFromHomology

8. fructose-bisphosphate aldolase, EC 4.1.2.13
   D-Fructose 1,6-bisphosphate <-> Dihydroxyacetone phosphate + Glyceraldehyde 3-phosphate  (cytoplasm)
   Genes: fba
   Note: Included by getModelFromHomology

9. triose-phosphate isomerase, EC 5.3.1.1
   Dihydroxyacetone phosphate <-> Glyceraldehyde 3-phosphate  (cytoplasm)
   Genes: tpiA
   Note: Included by getModelFromHomology

10. fructose-bisphosphatase, EC 3.1.3.11
   H2O + D-Fructose 1,6-bisphosphate -> phosphate + D-Fructose 6-phosphate  (cytoplasm)
   Genes: fbp
   Note: Included by getModelFromHomology

11. Pyrophosphate--fructose 6-phosphate 1-phosphotransferase, beta subunit (EC 2.7.1.90)
   Diphosphate + D-Fructose 6-phosphate -> H+ + phosphate + D-Fructose 1,6-bisphosphate  (cytoplasm)
   Genes: pfp
   Note: Included by getModelFromHomology

12. glucose-6-phosphate isomerase, EC 5.3.1.9
   D-Glucose 6-phosphate <-> D-Fructose 6-phosphate  (cytoplasm)
   Genes: pgi
   Note: Included by getModelFromHomology

13. phosphoglucomutase
   beta D-Glucose 1-phosphate <-> beta-D-glucose 6-phosphate  (cytoplasm)
   Genes: PREVCOP_04496
   Note: Included by getModelFromHomology

14. hexokinase (D-glucose:ATP), EC 2.7.1.1, 2.7.1.2
   ATP(4-) + D-Glucose -> H+ + ADP + D-Glucose 6-phosphate  (cytoplasm)
   Genes: PREVCOP_03592
   Note: Included by getModelFromHomology

15. ATPD-glucose 6-phosphotransferase
   ATP(4-) + beta D-glucose -> H+ + ADP + beta-D-glucose 6-phosphate  (cytoplasm)
   Genes: PREVCOP_03592
   Note: Included by getModelFromHomology

16. Pyruvate phosphate dikinase, EC 2.7.9.1
   pyruvate + phosphate + ATP(4-) -> H+ + Phosphoenolpyruvate + AMP + Diphosphate  (cytoplasm)
   Genes: ppdK
   Note: Included by getModelFromHomology

17. pyruvate kinase, EC 2.7.1.40
   H+ + ADP + Phosphoenolpyruvate -> pyruvate + ATP(4-)  (cytoplasm)
   Genes: pyk
   Note: Included by getModelFromHomology

Subsystem: Glycolysis/Gluconeogenesis